AGORA2 Salmonella enterica subsp enterica serovar Heidelberg str 41566: Exchange/demand reaction
Organism: Salmonella enterica subsp enterica serovar Heidelberg str 41566
227 reactions and 113 genes.

1. Demand for ATP, Cytosolic (DM_atp_c_)
   ATP + H2O -> ADP + H+ + phosphate  (cytosol)

2. DNA replication (dreplication)
   -> DNA replication  (cytosol)
   Genes: (WP_001281271.1 or SEEH1566_RS47540) and unknown genes and SEEH1566_RS37065 and unknown gene and SEEH1566_RS35315 and SEEH1566_RS36785 and (SEEH1566_RS48155 or SEEH1566_RS27205 or WP_000783667.1 or WP_000918865.1 or WP_001141529.1) and unknown gene and SEEH1566_RS46320 and unknown gene and SEEH1566_RS31940 and SEEH1566_RS30550 and SEEH1566_RS38050 and SEEH1566_RS27060 and (SEEH1566_RS36795 or WP_000072047.1) and unknown genes and SEEH1566_RS27025 and (WP_000059093.1 or SEEH1566_RS36780) and SEEH1566_RS39760 and SEEH1566_RS32065 and SEEH1566_RS36330

3. Protein biosynthesis (pbiosynthesis)
   -> Protein biosynthesis  (cytosol)
   Genes: SEEH1566_RS28070 and (SEEH1566_RS33040 or SEEH1566_RS31865) and SEEH1566_RS44950 and SEEH1566_RS33100 and SEEH1566_RS33130 and SEEH1566_RS45790 and unknown gene and SEEH1566_RS37670 and SEEH1566_RS33125 and SEEH1566_RS27200 and SEEH1566_RS33115 and (SEEH1566_RS36325 or SEEH1566_RS31860) and SEEH1566_RS33075 and SEEH1566_RS33105 and SEEH1566_RS33080 and SEEH1566_RS37665 and SEEH1566_RS31410 and SEEH1566_RS33015 and SEEH1566_RS33090 and SEEH1566_RS31305 and SEEH1566_RS33120 and SEEH1566_RS33150 and SEEH1566_RS0124380 and SEEH1566_RS34205 and SEEH1566_RS33030 and SEEH1566_RS37490 and SEEH1566_RS33110 and SEEH1566_RS33025 and SEEH1566_RS41125 and SEEH1566_RS31100 and SEEH1566_RS43330 and SEEH1566_RS37680 and SEEH1566_RS44955 and SEEH1566_RS41460 and unknown gene and SEEH1566_RS44965 and SEEH1566_RS41120 and SEEH1566_RS34555 and SEEH1566_RS46520 and SEEH1566_RS33085 and SEEH1566_RS28290 and SEEH1566_RS41445 and (WP_001285165.1 or SEEH1566_RS32980) and SEEH1566_RS41620 and SEEH1566_RS33185 and unknown gene and SEEH1566_RS41130 and SEEH1566_RS25220 and SEEH1566_RS33055 and SEEH1566_RS42225 and SEEH1566_RS34550 and SEEH1566_RS33070 and SEEH1566_RS31105 and SEEH1566_RS33180 and SEEH1566_RS46330 and SEEH1566_RS37115 and SEEH1566_RS38450 and SEEH1566_RS26355 and SEEH1566_RS33035 and SEEH1566_RS37675 and SEEH1566_RS29785 and SEEH1566_RS33140 and SEEH1566_RS28330 and SEEH1566_RS33145 and SEEH1566_RS35340 and SEEH1566_RS31300 and SEEH1566_RS33135 and SEEH1566_RS41635 and SEEH1566_RS33060 and SEEH1566_RS35240 and SEEH1566_RS37660 and SEEH1566_RS34200 and SEEH1566_RS33050 and unknown gene and SEEH1566_RS33095 and (SEEH1566_RS33345 or SEEH1566_RS27925) and SEEH1566_RS33065

4. RNA transcription (rtranscription)
   -> RNA transcription  (cytosol)
   Genes: SEEH1566_RS27175 and unknown gene and SEEH1566_RS41135 and SEEH1566_RS41140 and unknown gene and SEEH1566_RS41625 and SEEH1566_RS30075 and unknown gene and (WP_001120159.1 or SEEH1566_RS27210) and SEEH1566_RS33020 and (WP_000239725.1 or SEEH1566_RS36775) and (SEEH1566_RS31390 or WP_001031038.1) and SEEH1566_RS48065

Boundary reactions, cytosol, leaves the system: 4-Hydroxy-benzyl alcohol; 5-deoxyribose; 5-Methylthio-D-ribose; S-Adenosyl-4-methylthio-2-oxobutanoate; Hydroquinone; Sodium; Biotin; 5-Deoxyadenosine; [ThiS protein].

Boundary reactions, cytosol, both ways: 4,5-dihydroxy-2,3-pentanedione; Produced biomass; Peptidoglycan polymer (n-1 subunits); 5,6-Dimethylbenzimidazole; Sulfur; Thiocarboxy-[ThiS protein].

Boundary reactions, extracellular space, both ways: (S)-propane-1,2-diol; 1,5-Diaminopentane; 2-Dehydro-3-deoxy-D-gluconate; 2-Demethylmenaquinone 8; (3,4-dihydroxyphenyl)acetate; L-dopa; 3-Hydroxyphenylacetate; 4-Aminobutanoate; (4-hydroxyphenyl)acetaldehyde; 5-Aminosalicylic Acid (Mesalamine); 5-Fluorouracil; 7-Aminoclonazepam; chenodeoxycholate; Acetate; N-Acetyl-5-Aminosalicylic Acid; Acetaldehyde; N-acetyl-D-glucosamine; N-Acetylisoniazid; N-acetylneuraminate; Adenine; Adenosine; Adenosylcobalamin; 2-Oxoglutarate; D-alanine; L-alanine; L-alanyl-L-aspartate; L-alanyl-L-glutamine; L-alanyl-L-glutamate; L-alanylglycine; L-alanyl-L-histidine; L-alanyl-L-leucine; L-alanyl-L-threonine; Allantoin; 7-Amino Nitrozepam; L-arabinose; Arabinotriose; Arbutin; L-arginine; L-aspartate; (R)-3-hydroxybutyrate; benzoate; Benzamide; calcium(2+); Cob(I)alamin; Cob(II)alamin; Cadmium; L-cysteinylglycine; Chloramphenicol; Cholate; Citrate; Chloride; Carbon dioxide; Co2+; L-Carnitine; cytosine; crotonobetaine; Cu2+; L-cysteine; Cytidine; Clonazepam; 2-deoxyadenosine; Deoxycytidine; Gemcitabine; 2,2-Difluorodeoxyuridine; glycochenodeoxycholate; Deoxyguanosine; 5,6-Dihydro-5-fluorouracil; Deoxyinosine; Dimethyl sulfide; Dimethyl sulfoxide; Dopamine; 2-deoxy-D-ribose; Deoxyuridine; Ethanolamine; Ethanol; 5-Fluorocytosine; Fe2+; Fe3+; Ferrichrome; Formate; D-Fructose; L-Fucose 1-phosphate; L-fucose; Fumarate; D-Glucose 6-phosphate; D-Galactose; D-Galactarate; D-Galactonate; galactitol; D-Galacturonate; D-Glucosamine; gamma-butyrobetaine; glycolaldehyde; glycocholate; D-glucose; D-gluconate; D-glucarate(2-); D-glucuronate; L-glutamine; L-glutamate; Glycine; Glycyl-L-asparagine; Glycyl-L-aspartate; glycine betaine; Glycerol; Glycerol 3-phosphate; Gly-Cys; Glycyl-L-glutamine; Glycyl-L-glutamate; Glycylleucine; Glycyl-L-methionine; Glycylphenylalanine; Glycylproline; Glycyl-L-tyrosine; Guanosine; proton; Water; Hydrogen sulfide; Hexadecanoate (n-C16:0); Hg2+; L-histidine; Hypoxanthine; L-Idonate; L-isoleucine; Inosine; Isoniazid; potassium; D-lactate; L-lactate; L-leucine; L-lysine; L-malate; Maltose; Maltohexaose; maltotriose; D-Mannose; D-Mannose 6-phosphate; mannotriose (beta-1,4); Melibiose; methanol; D-Methionine; L-methionine; L-methionyl-L-alanine; L-methionine-R-sulfoxide; L-Methionine Sulfoxide; magnesium; Mn2+; D-Mannitol; Menaquinone 8; Sodium.

Boundary reactions, extracellular space, both ways: Nitrosochloramphenicol; Ammonium; nickel; NMN; Nitrite; Nitrate; Nitrazepam, Benzalin, Neozepam; O2; Oxaloacetate; octadecanoate (n-C18:0); Ornithine; oxalate(2-); Lead; p-Cresol; L-phenylalanine; Protoheme; hydrogenphosphate; Pimelate; (R)-Pantothenate; Propionate; Diphosphate; Phenylpropanoate; L-proline; Putrescine; Pyruvate; D-ribose; L-Rhamnose; Salicin; D-glucitol; selenate; selenite; D-serine; L-serine; Siroheme; sulfate; Spermidine; Succinate; Sucrose; Taurine; taurocholate; taurochenodeoxycholate; Thiamin; L-threonine; Thymidine; trimethylamine; Trimethylamine N-oxide; Trehalose; L-tryptophan; thiosulfate(2-); tetradecanoate (n-C14:0); L-tyrosine; uracil; Uridine; L-valine; Xanthine; xanthosine; aldehydo-D-xylose; Zinc.